Organism: Rattus norvegicus
Category: Metabolic

Description:
A triglyceride (TG, triacylglycerol, TAG, or triacylglyceride) is an ester derived from glycerol and three fatty acids. Triglycerides are the main constituents of body fat in humans and other animals, as well as vegetable fat. They are also present in the blood to enable the bidirectional transference of adipose fat and blood glucose from the liver, and are a major component of human skin oils (Wikipedia). De novo biosynthesis of triglycerides is also known as the phosphatidic acid pathway, and it is mainly associated with the liver and adipose tissue. All membrane-localized enzymes are coloured dark green in the image. First, dihydroxyacetone phosphate (or glycerone phosphate) from glycolysis is used by the cytosolic enzyme glycerol-3-phosphate dehydrogenase [NAD(+)] to synthesize sn-glycerol 3-phosphate. Second, the mitochondrial outer membrane enzyme glycerol-3-phosphate acyltransferase esterifies an acyl-group to the sn-1 position of sn-glycerol 3-phosphate to form 1-acyl-sn-glycerol 3-phosphate (lysophosphatidic acid or LPA). The next three steps are localized to the endoplasmic reticulum membrane. The enzyme 1-acyl-sn-glycerol-3-phosphate acyltransferase converts LPA into phosphatidic acid (1,2-diacyl-sn-glycerol 3-phosphate) by esterifying an acyl-group to the sn-2 position of the glycerol backbone. Next, magnesium-dependent phosphatidate phosphatase catalyzes the conversion of phosphatidic acid into diacylglycerol. Last, the enzyme diacylglycerol O-acyltransferase synthesizes triacylglycerol from diacylglycerol and a fatty acyl-CoA.

Steps:
1. NADH + Dihydroxyacetone phosphate + Hydrogen Ion => NAD + Glycerol 3-phosphate; enzyme: Glycerol-3-phosphate dehydrogenase [NAD(+)], cytoplasmic (Gpd1l)
2. Myristoleoyl-CoA + Glycerol 3-phosphate => Coenzyme A + LPA(14:1(9Z)/0:0); enzyme: Glycerol-3-phosphate acyltransferase 2, mitochondrial (Gpat2)
3. Transport: LPA(14:1(9Z)/0:0) [Mitochondrial Outer Membrane] => LPA(14:1(9Z)/0:0) [Endoplasmic Reticulum Membrane]
4. Stearoyl-CoA + LPA(14:1(9Z)/0:0) => Coenzyme A + PA(14:1(9Z)/18:0); enzyme: 1-acylglycerol-3-phosphate O-acyltransferase 1
5. Water + PA(14:1(9Z)/18:0) => DG(14:1(9Z)/18:0/0:0) + Phosphate; enzyme: Lipin 2
6. Arachidonyl-CoA + DG(14:1(9Z)/18:0/0:0) => Coenzyme A + TG(14:1(9Z)/18:0/20:4(5Z,8Z,11Z,14Z)); enzyme: Diacylglycerol O-acyltransferase (Dgat1)

Linked pathways:
Glycolysis via Dihydroxyacetone phosphate

Proteins:
Glycerol-3-phosphate dehydrogenase [NAD(+)] (Gpd1l, D3ZAP9); Glycerol-3-phosphate acyltransferase 2, mitochondrial (Gpat2, D3ZI76); 1-acylglycerol-3-phosphate O-acyltransferase 1; Lipin 2; Diacylglycerol O-acyltransferase 1 (Dgat1, Q9ERM3)

Metabolites:
Arachidonyl-CoA; Coenzyme A; DG(14:1(9Z)/18:0/0:0); Dihydroxyacetone phosphate; Glycerol 3-phosphate; Hydrogen Ion; LPA(14:1(9Z)/0:0); Myristoleoyl-CoA; NAD; NADH; PA(14:1(9Z)/18:0); Phosphate; Stearoyl-CoA; TG(14:1(9Z)/18:0/20:4(5Z,8Z,11Z,14Z)); Water

Pathway: De Novo Triacylglycerol Biosynthesis TG(14:1(9Z)/18:0/20:4(5Z,8Z,11Z,14Z)) (SMP0088468, PW089487)